One subsystem of Path2Models BMID000000142112, a genome-scale metabolic model of Geitlerinema sp. PCC 7407: 2 reactions and 3 genes.
The model assigns no subsystems; reactions are grouped by the KEGG pathway of their KEGG reaction, so a group may be only a fragment of its pathway. Arrows are two-way because the pipeline did not curate directions.

reaction | equation | compartment | EC | gene rule | PMID
primary_alcohol:NAD+ oxidoreductase | H(+) + NADH(2-) + aldehyde ⇌ NAD(+) + a primary alcohol | intracellular | 1.1.1.1, 1.1.1.71 | GEI7407_1921 or GEI7407_3451 | -
Palmitate:CoA ligase (AMP-forming) | diphosphate(3-) + AMP + palmitoyl-CoA ⇌ palmitate + CoA + ATP | intracellular | 6.2.1.12, 6.2.1.3 | GEI7407_1181 | -

Genes: GEI7407_1921, GEI7407_3451, GEI7407_1181

Subsystem: Fatty acid degradation